Histidine metabolism in Escherichia coli str. K-12 substr. MG1655
Subsystem of OGlycModel (HelgeMonsson/MasterThesis), a genome-scale metabolic model of Escherichia coli str. K-12 substr. MG1655. It holds 10 reactions and 9 genes.
The model file names no subsystems; reactions are grouped by the subsystem or pathway that their identifiers have in BiGG, VMH, KEGG or MetaCyc, so a group may be only a fragment of its pathway.

- ATP + Alpha-D-Ribose 5-phosphate ⇌ AMP + H+ + 5-Phospho-alpha-D-ribose 1-diphosphate in the cytosol. Phosphoribosylpyrophosphate synthetase (EC 2.7.6.1), encoded by prs.
- ATP + 5-Phospho-alpha-D-ribose 1-diphosphate → Diphosphate + 1-(5-Phosphoribosyl)-ATP in the cytosol. ATP phosphoribosyltransferase (EC 2.4.2.17), encoded by hisG.
- H2O + 1-(5-Phosphoribosyl)-ATP → H+ + Diphosphate + 1-(5-Phosphoribosyl)-AMP in the cytosol. Phosphoribosyl-ATP pyrophosphatase (EC 3.6.1.31), encoded by hisI.
- H2O + 1-(5-Phosphoribosyl)-AMP → 1-(5-Phosphoribosyl)-5-[(5-phosphoribosylamino)methylideneamino]imidazole-4-carboxamide in the cytosol. Phosphoribosyl-AMP cyclohydrolase (EC 3.5.4.19), encoded by hisI.
- 1-(5-Phosphoribosyl)-5-[(5-phosphoribosylamino)methylideneamino]imidazole-4-carboxamide ⇌ 5-[(5-phospho-1-deoxyribulos-1-ylamino)methylideneamino]-1-(5-phosphoribosyl)imidazole-4-carboxamide in the cytosol. 1-(5-phosphoribosyl)-5-[(5-phosphoribosylamino)methylideneamino)imidazole-4-carboxamide isomerase (EC 5.3.1.16), encoded by hisA.
- L-Glutamine + 5-[(5-phospho-1-deoxyribulos-1-ylamino)methylideneamino]-1-(5-phosphoribosyl)imidazole-4-carboxamide → 5-Amino-1-(5-Phospho-D-ribosyl)imidazole-4-carboxamide + D-erythro-1-(Imidazol-4-yl)glycerol 3-phosphate + L-Glutamate + H+ in the cytosol. Imidazole-glycerol-3-phosphate synthase (EC 2.4.2.-, 4.1.3.-, 4.3.2.), encoded by hisH and hisF.
- D-erythro-1-(Imidazol-4-yl)glycerol 3-phosphate → H2O + 3-(Imidazol-4-yl)-2-oxopropyl phosphate in the cytosol. Imidazoleglycerol-phosphate dehydratase (EC 4.2.1.19), encoded by hisB.
- L-Glutamate + 3-(Imidazol-4-yl)-2-oxopropyl phosphate → 2-Oxoglutarate + L-Histidinol phosphate in the cytosol. Histidinol-phosphate transaminase (EC 2.6.1.9), encoded by hisC.
- H2O + L-Histidinol phosphate → L-Histidinol + Phosphate in the cytosol. Histidinol-phosphatase (EC 3.1.3.15), encoded by hisB.
- H2O + L-Histidinol + 2 Nicotinamide adenine dinucleotide → 3 H+ + L-Histidine + 2 Nicotinamide adenine dinucleotide - reduced in the cytosol. Histidinol dehydrogenase (EC 1.1.1.23), encoded by hisD.